Glutamate metabolism in Actinomyces cardiffensis F0333
Subsystem of AGORA 1.03 Actinomyces cardiffensis F0333, a genome-scale metabolic model of Actinomyces cardiffensis F0333. It holds 6 reactions and 6 genes.

1. glutamate racemase, EC 5.1.1.3
   D-Glutamate <=> L-glutamate(1-)  (cytosol)
   Genes: 888050.3.peg.1752

2. Glutamine Synthetase, EC 6.3.1.2
   ATP + L-glutamate(1-) + Ammonium => ADP + L-glutamine + H+ + phosphate  (cytosol)
   Genes: 888050.3.peg.1383 or 888050.3.peg.1442

3. glutaminase, EC 1.4.1.13, 1.4.7.1, 3.5.1.2
   L-glutamine + H2O => L-glutamate(1-) + Ammonium  (cytosol)
   Genes: g.32379.CDS.215

4. glutamate dehydrogenase (NADP), EC 1.4.1.13, 1.4.1.3, 1.4.1.4
   L-glutamate(1-) + H2O + NADP+ <=> 2-Oxoglutarate + H+ + NADPH + Ammonium  (cytosol)
   Genes: 888050.3.peg.1783

5. 1-pyrroline-5-carboxylate dehydrogenase, EC 1.2.1.88, 1.5.1.12
   1-Pyrroline-5-carboxylate + 2 H2O + NAD+ => L-glutamate(1-) + H+ + NADH  (cytosol)
   Genes: g.32379.CDS.439

6. 1-pyrroline-5-carboxylate dehydrogenase, EC 1.2.1.88, 1.5.1.12
   L-Glutamate 5-semialdehyde + H2O + NAD+ => L-glutamate(1-) + 2 H+ + NADH  (cytosol)
   Genes: g.32379.CDS.439

Genes: 888050.3.peg.1383, 888050.3.peg.1442, 888050.3.peg.1783, g.32379.CDS.215, 888050.3.peg.1752, g.32379.CDS.439